Pathway: Lysine biosynthesis - Leptolyngbya sp. PCC 7376
KEGG pathway lep00300
Organism: Leptolyngbya sp. PCC 7376 (Prokaryotes > Bacteria > Cyanobacteriota > Picosynechococcus)
Projected from a reference pathway through KEGG orthologs, so not all of it need apply to this organism.
Class: Metabolism > Amino acid metabolism

[Lysine biosynthesis, DAP aminotransferase pathway, aspartate => lysine (module M00527, complete in this genome)]
1) L-Aspartate => 4-Phospho-L-aspartate. ATP + L-Aspartate <=> ADP + 4-Phospho-L-aspartate (R00480, EC 2.7.2.4). Catalysed by aspartate kinase: Lepto7376_4405.
2) 4-Phospho-L-aspartate => L-Aspartate 4-semialdehyde. L-Aspartate 4-semialdehyde + Orthophosphate + NADP+ <=> 4-Phospho-L-aspartate + NADPH + H+ (R02291, EC 1.2.1.11). Catalysed by aspartate-semialdehyde dehydrogenase: Lepto7376_4414.
3) L-Aspartate 4-semialdehyde => (2S,4S)-4-Hydroxy-2,3,4,5-tetrahydrodipicolinate. L-Aspartate 4-semialdehyde + Pyruvate <=> (2S,4S)-4-Hydroxy-2,3,4,5-tetrahydrodipicolinate + H2O (R10147, EC 4.3.3.7). Catalysed by 4-hydroxy-tetrahydrodipicolinate synthase: Lepto7376_4413.
4) (2S,4S)-4-Hydroxy-2,3,4,5-tetrahydrodipicolinate => 2,3,4,5-Tetrahydrodipicolinate. 2,3,4,5-Tetrahydrodipicolinate + NAD+ + H2O <=> (2S,4S)-4-Hydroxy-2,3,4,5-tetrahydrodipicolinate + NADH + H+ (R04198, EC 1.17.1.8). Catalysed by 4-hydroxy-tetrahydrodipicolinate reductase: Lepto7376_4176. Alternatively: 2,3,4,5-Tetrahydrodipicolinate + NADP+ + H2O <=> (2S,4S)-4-Hydroxy-2,3,4,5-tetrahydrodipicolinate + NADPH + H+ (R04199, EC 1.17.1.8). Catalysed by 4-hydroxy-tetrahydrodipicolinate reductase: Lepto7376_4176.
5) 2,3,4,5-Tetrahydrodipicolinate <=> LL-2,6-Diaminoheptanedioate. LL-2,6-Diaminoheptanedioate + 2-Oxoglutarate <=> 2,3,4,5-Tetrahydrodipicolinate + L-Glutamate + H2O (R07613, EC 2.6.1.83). Catalysed by LL-diaminopimelate aminotransferase: Lepto7376_0564, Lepto7376_0699.
6) LL-2,6-Diaminoheptanedioate <=> meso-2,6-Diaminoheptanedioate (R02735, EC 5.1.1.7). Catalysed by diaminopimelate epimerase: Lepto7376_1109.
7) meso-2,6-Diaminoheptanedioate => L-Lysine. meso-2,6-Diaminoheptanedioate <=> L-Lysine + CO2 (R00451, EC 4.1.1.20). Catalysed by diaminopimelate decarboxylase: Lepto7376_4503.

[Further reactions]
N-Succinyl-2-L-amino-6-oxoheptanedioate <=> N-Succinyl-LL-2,6-diaminoheptanedioate. N-Succinyl-LL-2,6-diaminoheptanedioate + 2-Oxoglutarate <=> N-Succinyl-2-L-amino-6-oxoheptanedioate + L-Glutamate (R04475, EC 2.6.1.17). Catalysed by acetylornithine/N-succinyldiaminopimelate aminotransferase: Lepto7376_2779.
meso-2,6-Diaminoheptanedioate => UDP-N-acetylmuramoyl-L-alanyl-gamma-D-glutamyl-meso-2,6-diaminopimelate. ATP + UDP-N-acetylmuramoyl-L-alanyl-D-glutamate + meso-2,6-Diaminoheptanedioate <=> ADP + Orthophosphate + UDP-N-acetylmuramoyl-L-alanyl-gamma-D-glutamyl-meso-2,6-diaminopimelate (R02788, EC 6.3.2.13). Catalysed by UDP-N-acetylmuramoyl-L-alanyl-D-glutamate--2,6-diaminopimelate ligase: Lepto7376_2282.
UDP-N-acetylmuramoyl-L-alanyl-gamma-D-glutamyl-meso-2,6-diaminopimelate => UDP-N-acetylmuramoyl-L-alanyl-D-glutamyl-6-carboxy-L-lysyl-D-alanyl-D-alanine. ATP + UDP-N-acetylmuramoyl-L-alanyl-gamma-D-glutamyl-meso-2,6-diaminopimelate + D-Alanyl-D-alanine <=> ADP + Orthophosphate + UDP-N-acetylmuramoyl-L-alanyl-D-glutamyl-6-carboxy-L-lysyl-D-alanyl-D-alanine (R04617, EC 6.3.2.10). Catalysed by UDP-N-acetylmuramoyl-tripeptide--D-alanyl-D-alanine ligase: Lepto7376_3091.
L-Homoserine <=> L-Aspartate 4-semialdehyde. L-Homoserine + NAD+ <=> L-Aspartate 4-semialdehyde + NADH + H+ (R01773, EC 1.1.1.3). Catalysed by homoserine dehydrogenase: Lepto7376_2733.
L-Homoserine <=> L-Aspartate 4-semialdehyde. L-Homoserine + NADP+ <=> L-Aspartate 4-semialdehyde + NADPH + H+ (R01775, EC 1.1.1.3). Catalysed by homoserine dehydrogenase: Lepto7376_2733.

[Modules complete in this genome]
Lysine biosynthesis, DAP aminotransferase pathway, aspartate => lysine (M00527)
